modelGb7_bin15 (Angione-Lab/XTREAM-WP2-metabolic-modelling): genome-scale metabolic model of an organism or community that the file does not name
File modelGb7_bin15.xml in the GitHub repository Angione-Lab/XTREAM-WP2-metabolic-modelling.
Description: This model was built with CarveMe version 1.5.1

The model has 570 reactions, 487 metabolites and 69 genes. Metabolites by compartment: cytosol 319, extracellular space 103, periplasm 65.
The model file names no subsystems; reactions are grouped by the subsystem or pathway that their identifiers have in BiGG, VMH, KEGG or MetaCyc, so a group may be only a fragment of its pathway.

Subsystems (reactions, genes):
- Exchange and demand reactions: 101, 0
- Nucleotide Salvage Pathway: 37, 2
- Transport, Outer Membrane Porin: 35, 0
- Transport: 32, 7
- Cofactor and Prosthetic Group Biosynthesis: 32, 5
- Transport, Inner Membrane: 30, 4
- Transport, extracellular: 19, 2
- Transport, Outer Membrane: 17, 0
- Valine, leucine, and isoleucine metabolism: 15, 5
- Purine and Pyrimidine Biosynthesis: 13, 4
- Nucleotide Metabolism: 12, 0
- Reactions with no subsystem: 10, 6
- Arginine and proline metabolism: 10, 6
- Alternate Carbon Metabolism: 10, 4
- Butanoate metabolism: 9, 2
- Citric Acid Cycle: 8, 5
- Transport, ABC system: 8, 1
- Alternate Carbon and Nitrogen source, Dipeptide Metabolism: 8, 1
- Inorganic Ion Transport and Metabolism: 8, 4
- Cell Envelope Biosynthesis: 7, 1
- Glycolysis / Gluconeogenesis: 7, 4
- Methionine Metabolism: 7, 3
- Pentose phosphate pathway: 6, 1
- Propanoate metabolism: 5, 2
- Amino Acid Metabolism: 5, 1
- Oxidative Phosphorylation: 5, 2
- Folate Metabolism: 5, 1
- Murein Recycling: 4, 1
- Pyruvate metabolism: 4, 4
- Nucleotides: 4, 0
- Pyrimidine metabolism: 4, 0
- Sterol Biosynthesis: 4, 0
- Membrane Lipid Metabolism: 3, 2
- Purine metabolism: 3, 0
- Nitrogen metabolism: 3, 1
- Threonine and Lysine Metabolism: 3, 2
- Fatty Acid Metabolism: 3, 1
- Central Metabolism: 3, 2
- Glycine and Serine Metabolism: 3, 1
- Glutamate metabolism: 3, 3
- Nucleotides and nucleic acids: 3, 1
- Anaplerotic Reactions: 3, 2
- Thiamine metabolism: 2, 1
- Alanine and Aspartate Metabolism: 2, 1
- Sulfur metabolism: 2, 0
- Cysteine Metabolism: 2, 2
- Histidine metabolism: 2, 0
- Aromatic Compound degradation: 2, 0
- Energy Metabolism: 2, 1
- Pyrimidine catabolism: 2, 2
- Transport of unknown mechanism: 2, 0
- Amino acid metabolism: Valine, Leucine and Isoleucine biosynthesis: 2, 0
- NAD Metabolism: 2, 1
- Tyrosine, Tryptophan, and Phenylalanine Metabolism: 2, 2
- Inorganic polyphosphates metabolism: 2, 0
- Pantothenate and CoA biosynthesis: 1, 0
- Aromatic Acid Breakdown: 1, 0
- Alternate Carbon, Butanediol Metabolism: 1, 1
- IMP Biosynthesis: 1, 1
- Ubiquinone and other terpenoid-quinone biosynthesis: 1, 0
- Glycine, serine and threonine metabolism: 1, 0
- Alternate Carbon and Nitrogen source, Nucleotide Metabolism: 1, 0
- Phenylalanine, tyrosine and tryptophan biosynthesis: 1, 0
- Secondary transporters: 1, 0
- Other Amino Acid Metabolism: 1, 1
- Alternate Carbon and Nitrogen source, Amines and Polyamines Metabolism: 1, 1
- Formaldehyde Metabolism: 1, 0
- Iron uptake and metabolism: 1, 0
- Photosynthesis: 1, 0
- Galactose metabolism: 1, 1
- Fatty Acid Degradation: 1, 0
- Cholesterol metabolism: 1, 0
- Vitamins and Cofactor Biosynthesis: 1, 0
- Amino acids and related molecules: 1, 0
- ATP-driven transport: 1, 0
- Fructose and mannose metabolism: 1, 1
- Lipid Metabolism: 1, 0
- Nicotinate and nicotinamide metabolism: 1, 0
- Other: 1, 0
- Cofactor and Prosthetic Group Metabolism: 1, 0
- Translation: 1, 0
- PEP-dependent transporter: 1, 0
- Aminosugar metabolism: 1, 0
- Amino sugar and nucleotide sugar metabolism: 1, 0
- UREA CYCLE: 1, 3
- Heavy Metal Tolerance: 1, 0
- Channel-type facilitator: 1, 1
- Biomass and maintenance functions: 1, 0

Biomass reaction Biomass reaction: 0.000223 10-Formyltetrahydrofolate + 0.513689 L-Alanine + 0.000223 S-Adenosyl-L-methionine + 0.295792 L-Arginine + 0.241055 L-Asparagine + 0.241055 L-Aspartate + 54.1248 ATP + 0.005205 Calcium + 0.005205 Chloride + 0.000576 Coenzyme A + 0.0001 Co2+ + 0.133508 CTP + 0.000709 Copper + 0.09158 L-Cysteine + 0.026166 DATP + 0.027017 DCTP + 0.027017 DGTP + 0.026166 DTTP + 0.000223 Flavin adenine dinucleotide oxidized + 0.006715 Fe2+ + 0.007808 Iron (Fe3+) + 0.26316 L-Glutamine + 0.26316 L-Glutamate + 0.612638 Glycine + 0.215096 GTP + 48.6015 H2O + 0.094738 L-Histidine + 0.290529 L-Isoleucine + 0.195193 Potassium + 0.450531 L-Leucine + 0.343161 L-Lysine + 0.153686 L-Methionine + 0.008675 Magnesium + 0.000223 5,10-Methylenetetrahydrofolate + 0.000691 Manganese + 0.0001 Menaquinol 8 + 0.001831 Nicotinamide adenine dinucleotide + 0.000447 Nicotinamide adenine dinucleotide phosphate + 0.185265 L-Phenylalanine + 0.221055 L-Proline + 0.000223 Pyridoxal 5'-phosphate + 0.000223 Riboflavin C17H20N4O6 + 0.215792 L-Serine + 0.004338 Sulfate + 0.000223 5,6,7,8-Tetrahydrofolate + 0.000223 Thiamine diphosphate + 0.253687 L-Threonine + 0.056843 L-Tryptophan + 0.137896 L-Tyrosine + 0.1 Undecaprenyl-diphospho-N-acetylmuramoyl-(N-acetylglucosamine)-L-ala-D-glu-meso-2,6-diaminopimeloyl-D-ala-D-ala + 0.144104 UTP + 0.423162 L-Valine + 0.000341 Zinc => 53.95 ADP + 53.95 H+ + 53.9457 Phosphate + 0.773903 Diphosphate